Microbial metabolism in diverse environments - Halomonas sp. DN3 (part 2 of 2)
KEGG pathway hadn01120
Organism: Halomonas sp. DN3 (Prokaryotes > Bacteria > other Gammaproteobacteria > Halomonas)
Projected from a reference pathway through KEGG orthologs, so not all of it need apply to this organism.
Only part of this genome's gene assignments is listed here.

## Further reactions
- Pyruvate <=> Acetyl-CoA. Pyruvate + CoA + NAD+ <=> Acetyl-CoA + CO2 + NADH + H+ (R00209, EC 1.2.1.104). Catalysed by pyruvate dehydrogenase E1 component: aceE (NKF27_16310); pyruvate dehydrogenase E2 component (dihydrolipoyllysine-residue acetyltransferase): aceF (NKF27_16305).
- Pyruvate <=> Acetyl-CoA. Acetyl-CoA + Formate <=> CoA + Pyruvate (R00212, EC 2.3.1.54). Catalysed by formate C-acetyltransferase: pflB (NKF27_14595).
- 4-Methylcatechol <=> 3-Methyl-cis,cis-hexadienedioate. 4-Methylcatechol + Oxygen <=> 3-Methyl-cis,cis-hexadienedioate (R05299, EC 1.13.11.1). Catalysed by catechol 1,2-dioxygenase: catA.
- L-Glutamate <=> L-Glutamine. 2 L-Glutamate + NADP+ <=> L-Glutamine + 2-Oxoglutarate + NADPH + H+ (R00114, EC 1.4.1.13). Catalysed by glutamate synthase (NADPH) large chain: gltB.
- L-Glutamate <=> 2-Oxoglutarate. L-Glutamate + NAD+ + H2O <=> 2-Oxoglutarate + Ammonia + NADH + H+ (R00243, EC 1.4.1.2). Catalysed by glutamate dehydrogenase: NKF27_05975.
- 2-Oxoglutarate <=> Succinyl-CoA. 2-Oxoglutarate + CoA + NAD+ <=> Succinyl-CoA + CO2 + NADH + H+ (R08549, EC 1.2.1.105). Catalysed by 2-oxoglutarate dehydrogenase E2 component (dihydrolipoamide succinyltransferase): odhB (NKF27_14265).
- 4-Aminobutanoate <=> Succinate semialdehyde. 4-Aminobutanoate + 2-Oxoglutarate <=> Succinate semialdehyde + L-Glutamate (R01648, EC 2.6.1.19). Catalysed by 5-aminovalerate/4-aminobutyrate aminotransferase: gabT.
- L-Glutamate <=> L-Glutamyl-tRNA(Glu). tRNA(Glu) + L-Glutamate + ATP <=> L-Glutamyl-tRNA(Glu) + Diphosphate + AMP (R05578, EC 6.1.1.17). Catalysed by glutamyl-tRNA synthetase: gltX (NKF27_14315).
- L-Glutamyl-tRNA(Glu) <=> (S)-4-Amino-5-oxopentanoate. L-Glutamyl-tRNA(Glu) + NADPH + H+ <=> (S)-4-Amino-5-oxopentanoate + tRNA(Glu) + NADP+ (R04109, EC 1.2.1.70). Catalysed by glutamyl-tRNA reductase: hemA (NKF27_12910).
- (S)-4-Amino-5-oxopentanoate <=> 5-Aminolevulinate. 5-Aminolevulinate <=> (S)-4-Amino-5-oxopentanoate (R02272, EC 5.4.3.8). Catalysed by glutamate-1-semialdehyde 2,1-aminomutase: hemL (NKF27_21080).
- 5-Aminolevulinate <=> Porphobilinogen. 2 5-Aminolevulinate <=> Porphobilinogen + 2 H2O (R00036, EC 4.2.1.24). Catalysed by porphobilinogen synthase: hemB (NKF27_17035).
- Porphobilinogen <=> Hydroxymethylbilane. 4 Porphobilinogen + H2O <=> Hydroxymethylbilane + 4 Ammonia (R00084, EC 2.5.1.61). Catalysed by hydroxymethylbilane synthase: hemC (NKF27_00755).
- Uroporphyrinogen III <=> Precorrin 2. 2 S-Adenosyl-L-methionine + Uroporphyrinogen III <=> 2 S-Adenosyl-L-homocysteine + Precorrin 2 (R03194, EC 2.1.1.107). Catalysed by uroporphyrin-III C-methyltransferase / precorrin-2 dehydrogenase / sirohydrochlorin ferrochelatase: cobA (NKF27_05335), cobA (NKF27_11890), cobA (NKF27_19295).
- Precorrin 2 <=> Sirohydrochlorin. Precorrin 2 + NAD+ <=> Sirohydrochlorin + NADH + H+ (R03947, EC 1.3.1.76). Catalysed by uroporphyrin-III C-methyltransferase / precorrin-2 dehydrogenase / sirohydrochlorin ferrochelatase: cobA.
- Glycerone phosphate <=> Methylglyoxal. Glycerone phosphate <=> Methylglyoxal + Orthophosphate (R01016, EC 4.2.3.3). Catalysed by methylglyoxal synthase: NKF27_00795.
- D-Fructose 6-phosphate <=> D-Fructose 1,6-bisphosphate. Diphosphate + D-Fructose 6-phosphate <=> Orthophosphate + D-Fructose 1,6-bisphosphate (R00764, EC 2.7.1.90). Catalysed by ATP-dependent phosphofructokinase / diphosphate-dependent phosphofructokinase: NKF27_12395.
- L-Serine <=> O-Acetyl-L-serine. L-Serine + Acetyl-CoA <=> O-Acetyl-L-serine + CoA (R00586, EC 2.3.1.30). Catalysed by serine O-acetyltransferase: cysE (NKF27_02875).
- Hydrogen sulfide + O-Acetyl-L-serine <=> Acetate + L-Cysteine. O-Acetyl-L-serine + Hydrogen sulfide <=> L-Cysteine + Acetate (R00897, EC 2.5.1.47). Catalysed by cysteine synthase: cysK (NKF27_07035).
- L-Serine <=> 5,10-Methylenetetrahydromethanopterin. L-Serine + 5,6,7,8-Tetrahydromethanopterin <=> 5,10-Methylenetetrahydromethanopterin + Glycine + H2O (R09099, EC 2.1.2.1). Catalysed by glycine hydroxymethyltransferase: NKF27_04065.
- 2-Phospho-D-glycerate <=> 3-Phospho-D-glycerate (R01518, EC 5.4.2.12). Catalysed by 2,3-bisphosphoglycerate-independent phosphoglycerate mutase: gpmI (NKF27_00190).
- alpha-D-Glucose 6-phosphate <=> beta-D-Fructose 6-phosphate (R02740, EC 5.3.1.9). Catalysed by glucose-6-phosphate isomerase: pgi.
- Toluate <=> cis-1,2-Dihydroxy-4-methylcyclohexa-3,5-diene-1-carboxylate. Toluate + Oxygen + NADPH + H+ <=> cis-1,2-Dihydroxy-4-methylcyclohexa-3,5-diene-1-carboxylate + NADP+ (R05291, EC 1.14.12.-). Catalysed by benzoate/toluate 1,2-dioxygenase subunit beta: benB; benzoate/toluate 1,2-dioxygenase reductase component: benC.
- cis-1,2-Dihydroxy-4-methylcyclohexa-3,5-diene-1-carboxylate <=> 4-Methylcatechol. cis-1,2-Dihydroxy-4-methylcyclohexa-3,5-diene-1-carboxylate + NADP+ <=> 4-Methylcatechol + CO2 + NADPH + H+ (R05293, EC 1.3.1.67). Catalysed by dihydroxycyclohexadiene carboxylate dehydrogenase: benD.
- Homogentisate <=> 4-Maleylacetoacetate. Homogentisate + Oxygen <=> 4-Maleylacetoacetate (R02519, EC 1.13.11.5). Catalysed by homogentisate 1,2-dioxygenase: hmgA (NKF27_00370).
- 4-Maleylacetoacetate <=> 4-Fumarylacetoacetate (R03181, EC 5.2.1.2). Catalysed by maleylacetoacetate isomerase: maiA (NKF27_00360).
- 3,4-Dihydroxybenzoate <=> 3-Carboxy-cis,cis-muconate. 3,4-Dihydroxybenzoate + Oxygen <=> 3-Carboxy-cis,cis-muconate (R01631, EC 1.13.11.3). Catalysed by protocatechuate 3,4-dioxygenase, alpha subunit: pcaG (NKF27_02100); protocatechuate 3,4-dioxygenase, beta subunit: pcaH (NKF27_02095).
- Formate <=> CO2. Formate + NAD+ <=> H+ + CO2 + NADH (R00519, EC 1.17.1.9). Catalysed by formate dehydrogenase major subunit: NKF27_10330; formate dehydrogenase iron-sulfur subunit: fdh3B (NKF27_10335).
- 4-Hydroxybenzoate <=> 3,4-Dihydroxybenzoate. 4-Hydroxybenzoate + Oxygen + NADPH + H+ <=> 3,4-Dihydroxybenzoate + NADP+ + H2O (R01298, EC 1.14.13.2). Catalysed by p-hydroxybenzoate 3-monooxygenase: pobA (NKF27_17690).
- Benzoate <=> (1R,6S)-1,6-Dihydroxycyclohexa-2,4-diene-1-carboxylate. Benzoate + NADPH + H+ + Oxygen <=> (1R,6S)-1,6-Dihydroxycyclohexa-2,4-diene-1-carboxylate + NADP+ (R05622, EC 1.14.12.10). Catalysed by benzoate/toluate 1,2-dioxygenase subunit beta: benB; benzoate/toluate 1,2-dioxygenase reductase component: benC.
- S-Formylglutathione <=> Formate. S-Formylglutathione + H2O <=> Formate + Glutathione (R00527, EC 3.1.2.12). Catalysed by S-formylglutathione hydrolase: fghA (NKF27_03980).
- D-Gluconic acid <=> 6-Phospho-D-gluconate. ATP + D-Gluconic acid <=> ADP + 6-Phospho-D-gluconate (R01737, EC 2.7.1.12). Catalysed by gluconokinase: NKF27_13605.
- L-Aspartate 4-semialdehyde <=> (2S,4S)-4-Hydroxy-2,3,4,5-tetrahydrodipicolinate. L-Aspartate 4-semialdehyde + Pyruvate <=> (2S,4S)-4-Hydroxy-2,3,4,5-tetrahydrodipicolinate + H2O (R10147, EC 4.3.3.7). Catalysed by 4-hydroxy-tetrahydrodipicolinate synthase: dapA (NKF27_16350).
- Ectoine <=> 5-Hydroxyectoine. Ectoine + 2-Oxoglutarate + Oxygen <=> 5-Hydroxyectoine + Succinate + CO2 (R08050, EC 1.14.11.55). Catalysed by ectoine hydroxylase: thpD (NKF27_01020), thpD (NKF27_01770), thpD (NKF27_16490).
- 5-Hydroxyectoine <=> (2S,3S)-2-Acetamido-3-hydroxy-4-aminobutyrate. 5-Hydroxyectoine + H2O <=> (2S,3S)-2-Acetamido-3-hydroxy-4-aminobutyrate (R13638, EC 3.5.4.44). Catalysed by ectoine hydrolase: doeA.
- (2S,3S)-2-Acetamido-3-hydroxy-4-aminobutyrate <=> 4-Amino-L-allothreonine. (2S,3S)-2-Acetamido-3-hydroxy-4-aminobutyrate + H2O <=> 4-Amino-L-allothreonine + Acetate (R13639, EC 3.5.1.125). Catalysed by N2-acetyl-L-2,4-diaminobutanoate deacetylase: doeB.
- 3-Hydroxypimeloyl-CoA <=> 3-Oxopimeloyl-CoA. 3-Hydroxypimeloyl-CoA + NAD+ <=> 3-Oxopimeloyl-CoA + NADH + H+ (R05305, EC 1.1.1.35). Catalysed by 3-hydroxyacyl-CoA dehydrogenase / enoyl-CoA hydratase / 3-hydroxybutyryl-CoA epimerase / enoyl-CoA isomerase: fadB.
- 3-Oxopimeloyl-CoA <=> Glutaryl-CoA. 3-Oxopimeloyl-CoA + CoA <=> Glutaryl-CoA + Acetyl-CoA (R05586, EC 2.3.1.16). Catalysed by acetyl-CoA acyltransferase: fadA.
- 5-Hydroxyisourate <=> 5-Hydroxy-2-oxo-4-ureido-2,5-dihydro-1H-imidazole-5-carboxylate. 5-Hydroxyisourate + H2O <=> 5-Hydroxy-2-oxo-4-ureido-2,5-dihydro-1H-imidazole-5-carboxylate (R06601, EC 3.5.2.17). Catalysed by 5-hydroxyisourate hydrolase: uraH (NKF27_15865).
- (S)-Allantoin <=> Allantoate. (S)-Allantoin + H2O <=> Allantoate (R02425, EC 3.5.2.5). Catalysed by allantoinase: puuE (NKF27_15830).
- Urea <=> HCO3- + Ammonia. Urea + 2 H2O <=> HCO3- + 2 Ammonia (R13420, EC 3.5.1.5). Catalysed by urease subunit alpha: ureC (NKF27_11775); urease subunit gamma: ureA (NKF27_11785).
- Ammonia <=> L-Glutamine. ATP + L-Glutamate + Ammonia <=> ADP + Orthophosphate + L-Glutamine (R00253, EC 6.3.1.2). Catalysed by glutamine synthetase: glnA (NKF27_19005).
- (S)-Allantoin <=> (R)(-)-Allantoin (R03925, EC 5.1.99.3). Catalysed by allantoin racemase: NKF27_19095.
- 3'-Phosphoadenylyl sulfate <=> Adenylyl sulfate. 3'-Phosphoadenylyl sulfate + H2O <=> Adenylyl sulfate + Orthophosphate (R00508, EC 3.1.3.7). Catalysed by 3'(2'), 5'-bisphosphate nucleotidase: cysQ (NKF27_19800).
- Thiosulfate <=> Sulfite. Thiosulfate + Cyanide ion <=> Sulfite + Thiocyanate (R01931, EC 2.8.1.1). Catalysed by thiosulfate/3-mercaptopyruvate sulfurtransferase: NKF27_08050; thiosulfate sulfurtransferase: glpE (NKF27_03760).
- Carbamoyl phosphate <=> Ammonia + CO2. ATP + Ammonia + HCO3- <=> ADP + Carbamoyl phosphate + H2O (R00150, EC 2.7.2.2). Catalysed by carbamate kinase: arcC (NKF27_04865).
- D-Glucose 1-phosphate <=> UDP-glucose. UTP + D-Glucose 1-phosphate <=> Diphosphate + UDP-glucose (R00289, EC 2.7.7.9). Catalysed by UTP--glucose-1-phosphate uridylyltransferase: galU (NKF27_09995).
- O-Phospho-L-serine <=> L-Serine. O-Phospho-L-serine + H2O <=> L-Serine + Orthophosphate (R00582, EC 3.1.3.3). Catalysed by phosphoserine phosphatase: serB (NKF27_04845).
- Ethanol <=> Acetaldehyde. Ethanol + NAD+ <=> Acetaldehyde + NADH + H+ (R00754, EC 1.1.1.1). Catalysed by acetaldehyde dehydrogenase / alcohol dehydrogenase: adhE; alcohol dehydrogenase, propanol-preferring: adhP (NKF27_15660).
- D-Fructose 1-phosphate <=> Glycerone phosphate. D-Fructose 1-phosphate <=> Glycerone phosphate + D-Glyceraldehyde (R02568, EC 4.1.2.13). Catalysed by fructose-bisphosphate aldolase, class II: fba.
- beta-D-Glucose <=> beta-D-Glucose 6-phosphate. ATP + beta-D-Glucose <=> ADP + beta-D-Glucose 6-phosphate (R01600, EC 2.7.1.2). Catalysed by glucokinase: glk (NKF27_04235).
- alpha-D-Glucose <=> alpha-D-Glucose 6-phosphate. ATP + alpha-D-Glucose <=> ADP + alpha-D-Glucose 6-phosphate (R01786, EC 2.7.1.2). Catalysed by glucokinase: glk.
- Butanal <=> Butanoyl-CoA. Butanal + CoA + NAD+ <=> Butanoyl-CoA + NADH + H+ (R01172, EC 1.2.1.10). Catalysed by acetaldehyde dehydrogenase / alcohol dehydrogenase: adhE.
- myo-Inositol <=> 2,4,6/3,5-Pentahydroxycyclohexanone. myo-Inositol + NAD+ <=> 2,4,6/3,5-Pentahydroxycyclohexanone + NADH + H+ (R01183, EC 1.1.1.18). Catalysed by myo-inositol 2-dehydrogenase / D-chiro-inositol 1-dehydrogenase: iolG (NKF27_00865).
- Pyridoxamine <=> Pyridoxal. Pyridoxamine + H2O + Oxygen <=> Pyridoxal + Ammonia + Hydrogen peroxide (R01710, EC 1.4.3.5). Catalysed by pyridoxamine 5'-phosphate oxidase: pdxH (NKF27_10280).
- Pyridoxine <=> Pyridoxal. Pyridoxine + Oxygen <=> Pyridoxal + Hydrogen peroxide (R01711, EC 1.4.3.5). Catalysed by pyridoxamine 5'-phosphate oxidase: pdxH.
- L-Homoserine <=> O-Phospho-L-homoserine. ATP + L-Homoserine <=> ADP + O-Phospho-L-homoserine (R01771, EC 2.7.1.39). Catalysed by homoserine kinase type II: NKF27_01790.
- O-Phospho-L-homoserine <=> L-Threonine. O-Phospho-L-homoserine + H2O <=> L-Threonine + Orthophosphate (R01466, EC 4.2.3.1). Catalysed by threonine synthase: thrC (NKF27_02415).
- L-Threonine <=> Glycine. L-Threonine <=> Glycine + Acetaldehyde (R00751, EC 4.1.2.48). Catalysed by threonine aldolase: ltaE (NKF27_15900).
- L-Homoserine <=> O-Succinyl-L-homoserine. Succinyl-CoA + L-Homoserine <=> CoA + O-Succinyl-L-homoserine (R01777, EC 2.3.1.46). Catalysed by homoserine O-acetyltransferase/O-succinyltransferase: NKF27_18835.
- (S)-Lactaldehyde <=> (S)-Lactate. (S)-Lactaldehyde + NAD+ + H2O <=> (S)-Lactate + NADH + H+ (R01446, EC 1.2.1.22). Catalysed by lactaldehyde dehydrogenase / glycolaldehyde dehydrogenase: aldA.
- L-Rhamnonate <=> 2-Dehydro-3-deoxy-L-rhamnonate. L-Rhamnonate <=> 2-Dehydro-3-deoxy-L-rhamnonate + H2O (R03774, EC 4.2.1.90). Catalysed by L-rhamnonate dehydratase: rhmD (NKF27_06985).
- N-Succinyl-LL-2,6-diaminoheptanedioate <=> LL-2,6-Diaminoheptanedioate. N-Succinyl-LL-2,6-diaminoheptanedioate + H2O <=> Succinate + LL-2,6-Diaminoheptanedioate (R02734, EC 3.5.1.18). Catalysed by succinyl-diaminopimelate desuccinylase: dapE (NKF27_17250).
- LL-2,6-Diaminoheptanedioate <=> meso-2,6-Diaminoheptanedioate (R02735, EC 5.1.1.7). Catalysed by diaminopimelate epimerase: dapF (NKF27_00735).
- 2-Carboxy-2,5-dihydro-5-oxofuran-2-acetate <=> 2-Oxo-2,3-dihydrofuran-5-acetate. 2-Carboxy-2,5-dihydro-5-oxofuran-2-acetate <=> 2-Oxo-2,3-dihydrofuran-5-acetate + CO2 (R03470, EC 4.1.1.44). Catalysed by 4-carboxymuconolactone decarboxylase: NKF27_13220.
- 3-Hydroxy-3-(4-methylpent-3-en-1-yl)glutaryl-CoA <=> 7-Methyl-3-oxo-6-octenoyl-CoA. 3-Hydroxy-3-(4-methylpent-3-en-1-yl)glutaryl-CoA <=> 7-Methyl-3-oxo-6-octenoyl-CoA + Acetate (R08090, EC 4.1.3.4). Catalysed by hydroxymethylglutaryl-CoA lyase: NKF27_16525, NKF27_18970.
- 7-Methyl-3-oxo-6-octenoyl-CoA <=> 5-Methylhex-4-enoyl-CoA + Acetyl-CoA. 7-Methyl-3-oxo-6-octenoyl-CoA + CoA <=> 5-Methylhex-4-enoyl-CoA + Acetyl-CoA (R08091, EC 2.3.1.16). Catalysed by acetyl-CoA acyltransferase: fadA.
- (2E)-5-Methylhexa-2,4-dienoyl-CoA <=> 3-Hydroxy-5-methylhex-4-enoyl-CoA. (2E)-5-Methylhexa-2,4-dienoyl-CoA + H2O <=> 3-Hydroxy-5-methylhex-4-enoyl-CoA (R08093, EC 4.2.1.17). Catalysed by 3-hydroxyacyl-CoA dehydrogenase / enoyl-CoA hydratase / 3-hydroxybutyryl-CoA epimerase / enoyl-CoA isomerase: fadB.
- 3-Hydroxy-5-methylhex-4-enoyl-CoA <=> 5-Methyl-3-oxo-4-hexenoyl-CoA. 3-Hydroxy-5-methylhex-4-enoyl-CoA + NAD+ <=> 5-Methyl-3-oxo-4-hexenoyl-CoA + NADH + H+ (R08094, EC 1.1.1.35). Catalysed by 3-hydroxyacyl-CoA dehydrogenase / enoyl-CoA hydratase / 3-hydroxybutyryl-CoA epimerase / enoyl-CoA isomerase: fadB.
- 5-Methyl-3-oxo-4-hexenoyl-CoA <=> 3-Methylcrotonyl-CoA. 5-Methyl-3-oxo-4-hexenoyl-CoA + CoA <=> 3-Methylcrotonyl-CoA + Acetyl-CoA (R08095, EC 2.3.1.16). Catalysed by acetyl-CoA acyltransferase: fadA.
- O-Phospho-L-serine <=> 3-Phosphonooxypyruvate. O-Phospho-L-serine + 2-Oxoglutarate <=> 3-Phosphonooxypyruvate + L-Glutamate (R04173, EC 2.6.1.52). Catalysed by phosphoserine aminotransferase: serC (NKF27_09015).
- 2,3,4,5-Tetrahydrodipicolinate <=> (2S,4S)-4-Hydroxy-2,3,4,5-tetrahydrodipicolinate. 2,3,4,5-Tetrahydrodipicolinate + NAD+ + H2O <=> (2S,4S)-4-Hydroxy-2,3,4,5-tetrahydrodipicolinate + NADH + H+ (R04198, EC 1.17.1.8). Catalysed by 4-hydroxy-tetrahydrodipicolinate reductase: dapB (NKF27_01125).
- 2,3,4,5-Tetrahydrodipicolinate <=> (2S,4S)-4-Hydroxy-2,3,4,5-tetrahydrodipicolinate. 2,3,4,5-Tetrahydrodipicolinate + NADP+ + H2O <=> (2S,4S)-4-Hydroxy-2,3,4,5-tetrahydrodipicolinate + NADPH + H+ (R04199, EC 1.17.1.8). Catalysed by 4-hydroxy-tetrahydrodipicolinate reductase: dapB.
- 2,3,4,5-Tetrahydrodipicolinate <=> N-Succinyl-2-L-amino-6-oxoheptanedioate. Succinyl-CoA + 2,3,4,5-Tetrahydrodipicolinate + H2O <=> CoA + N-Succinyl-2-L-amino-6-oxoheptanedioate (R04365, EC 2.3.1.117). Catalysed by 2,3,4,5-tetrahydropyridine-2,6-dicarboxylate N-succinyltransferase: dapD (NKF27_17245).
- N-Succinyl-LL-2,6-diaminoheptanedioate <=> N-Succinyl-2-L-amino-6-oxoheptanedioate. N-Succinyl-LL-2,6-diaminoheptanedioate + 2-Oxoglutarate <=> N-Succinyl-2-L-amino-6-oxoheptanedioate + L-Glutamate (R04475, EC 2.6.1.17). Catalysed by N-succinyldiaminopimelate aminotransferase: dapC (NKF27_17235).
- Chloroacetaldehyde <=> Chloroacetic acid. Chloroacetaldehyde + NAD+ + H2O <=> Chloroacetic acid + NADH + H+ (R05286, EC 1.2.1.3). Catalysed by aldehyde dehydrogenase (NAD+): NKF27_01650.
- trans-3-Chloro-2-propene-1-ol <=> trans-3-Chloroallyl aldehyde. trans-3-Chloro-2-propene-1-ol + NAD+ <=> trans-3-Chloroallyl aldehyde + NADH + H+ (R05233, EC 1.1.1.1). Catalysed by acetaldehyde dehydrogenase / alcohol dehydrogenase: adhE; alcohol dehydrogenase, propanol-preferring: adhP.
- trans-3-Chloroallyl aldehyde <=> trans-3-Chloroacrylic acid. trans-3-Chloroallyl aldehyde + H2O <=> trans-3-Chloroacrylic acid + 2 H+ (R05237, EC 1.2.1.3). Catalysed by aldehyde dehydrogenase (NAD+): NKF27_01650.
- cis-3-Chloro-2-propene-1-ol <=> cis-3-Chloroallyl aldehyde. cis-3-Chloro-2-propene-1-ol + NAD+ <=> cis-3-Chloroallyl aldehyde + NADH + H+ (R05234, EC 1.1.1.1). Catalysed by acetaldehyde dehydrogenase / alcohol dehydrogenase: adhE; alcohol dehydrogenase, propanol-preferring: adhP.
- cis-3-Chloroallyl aldehyde <=> cis-3-Chloroacrylic acid. cis-3-Chloroallyl aldehyde + H2O <=> cis-3-Chloroacrylic acid + 2 H+ (R05238, EC 1.2.1.3). Catalysed by aldehyde dehydrogenase (NAD+): NKF27_01650.
- Benzoylacetyl-CoA <=> Benzoyl-CoA. Benzoylacetyl-CoA + CoA <=> Benzoyl-CoA + Acetyl-CoA (R05506, EC 2.3.1.16). Catalysed by acetyl-CoA acyltransferase: fadA.
- 4-Chlorocatechol <=> 3-Chloro-cis,cis-muconate. 4-Chlorocatechol + Oxygen <=> 3-Chloro-cis,cis-muconate (R04258, EC 1.13.11.1). Catalysed by catechol 1,2-dioxygenase: catA.
- 1-Hydroxymethylnaphthalene <=> 1-Naphthaldehyde. 1-Hydroxymethylnaphthalene + NAD+ <=> 1-Naphthaldehyde + NADH + H+ (R06917, EC 1.1.1.1). Catalysed by acetaldehyde dehydrogenase / alcohol dehydrogenase: adhE; alcohol dehydrogenase, propanol-preferring: adhP.
- (2-Naphthyl)methanol <=> 2-Naphthaldehyde. (2-Naphthyl)methanol + NAD+ <=> 2-Naphthaldehyde + NADH + H+ (R06927, EC 1.1.1.1). Catalysed by acetaldehyde dehydrogenase / alcohol dehydrogenase: adhE; alcohol dehydrogenase, propanol-preferring: adhP.
- 2,4-Diamino-6-nitrotoluene <=> 2,4-Diamino-6-hydroxylaminotoluene (R08034, EC 1.12.99.6). Catalysed by hydrogenase small subunit: NKF27_13085.
- 2-Fluorobenzoate <=> 2-Fluorocyclohexadiene-cis,cis-1,2-diol-1-carboxylate. 2-Fluorobenzoate + NADH + H+ + Oxygen <=> 2-Fluorocyclohexadiene-cis,cis-1,2-diol-1-carboxylate + NAD+ (R08100, EC 1.14.12.10). Catalysed by benzoate/toluate 1,2-dioxygenase subunit beta: benB; benzoate/toluate 1,2-dioxygenase reductase component: benC.
- 2-Fluorobenzoate <=> 6-Fluorocyclohexadiene-cis,cis-1,2-diol-1-carboxylate. 2-Fluorobenzoate + NADH + H+ + Oxygen <=> 6-Fluorocyclohexadiene-cis,cis-1,2-diol-1-carboxylate + NAD+ (R08101, EC 1.14.12.10). Catalysed by benzoate/toluate 1,2-dioxygenase subunit beta: benB; benzoate/toluate 1,2-dioxygenase reductase component: benC.
- 3-Fluorocatechol <=> 2-Fluoro-cis,cis-muconate. 3-Fluorocatechol + Oxygen <=> 2-Fluoro-cis,cis-muconate (R08114, EC 1.13.11.1). Catalysed by catechol 1,2-dioxygenase: catA.
- 4-Fluorocatechol <=> 3-Fluoro-cis,cis-muconate. 4-Fluorocatechol + Oxygen <=> 3-Fluoro-cis,cis-muconate (R08115, EC 1.13.11.1). Catalysed by catechol 1,2-dioxygenase: catA.
- 3-Fluorobenzoate <=> 3-Fluorocyclohexadiene-cis,cis-1,2-diol-1-carboxylate. 3-Fluorobenzoate + NADH + Oxygen + H+ <=> 3-Fluorocyclohexadiene-cis,cis-1,2-diol-1-carboxylate + NAD+ (R08108, EC 1.14.12.10). Catalysed by benzoate/toluate 1,2-dioxygenase subunit beta: benB; benzoate/toluate 1,2-dioxygenase reductase component: benC.
- 3-Fluorocyclohexadiene-cis,cis-1,2-diol-1-carboxylate <=> 3-Fluorocatechol. 3-Fluorocyclohexadiene-cis,cis-1,2-diol-1-carboxylate + NAD+ <=> 3-Fluorocatechol + NADH + CO2 + H+ (R08111, EC 1.3.1.25). Catalysed by dihydroxycyclohexadiene carboxylate dehydrogenase: benD.
- 3-Fluorobenzoate <=> 5-Fluorocyclohexadiene-cis,cis-1,2-diol-1-carboxylate. 3-Fluorobenzoate + NADH + H+ + Oxygen <=> 5-Fluorocyclohexadiene-cis,cis-1,2-diol-1-carboxylate + NAD+ (R08109, EC 1.14.12.10). Catalysed by benzoate/toluate 1,2-dioxygenase subunit beta: benB; benzoate/toluate 1,2-dioxygenase reductase component: benC.
- 5-Fluorocyclohexadiene-cis,cis-1,2-diol-1-carboxylate <=> 4-Fluorocatechol. 5-Fluorocyclohexadiene-cis,cis-1,2-diol-1-carboxylate + NAD+ <=> 4-Fluorocatechol + NADH + CO2 + H+ (R08112, EC 1.3.1.25). Catalysed by dihydroxycyclohexadiene carboxylate dehydrogenase: benD.
- 4-Fluorobenzoate <=> 4-Fluorocyclohexadiene-cis,cis-1,2-diol-1-carboxylate. 4-Fluorobenzoate + NADH + H+ + Oxygen <=> 4-Fluorocyclohexadiene-cis,cis-1,2-diol-1-carboxylate + NAD+ (R08110, EC 1.14.12.10). Catalysed by benzoate/toluate 1,2-dioxygenase subunit beta: benB; benzoate/toluate 1,2-dioxygenase reductase component: benC.
- 4-Fluorocyclohexadiene-cis,cis-1,2-diol-1-carboxylate <=> 4-Fluorocatechol. 4-Fluorocyclohexadiene-cis,cis-1,2-diol-1-carboxylate + NAD+ <=> 4-Fluorocatechol + NADH + CO2 + H+ (R08113, EC 1.3.1.25). Catalysed by dihydroxycyclohexadiene carboxylate dehydrogenase: benD.
- Tetrachlorocatechol <=> Tetrachloro-cis,cis-muconate. Tetrachlorocatechol + Oxygen <=> Tetrachloro-cis,cis-muconate (R09134, EC 1.13.11.1). Catalysed by catechol 1,2-dioxygenase: catA.
- 1D-chiro-Inositol <=> 1-Keto-D-chiro-inositol. 1D-chiro-Inositol + NAD+ <=> 1-Keto-D-chiro-inositol + NADH + H+ (R09951, EC 1.1.1.369). Catalysed by myo-inositol 2-dehydrogenase / D-chiro-inositol 1-dehydrogenase: iolG.
- 3,24-Dioxocholest-4-en-26-oyl-CoA <=> 3-Oxochol-4-en-24-oyl-CoA. 3,24-Dioxocholest-4-en-26-oyl-CoA + CoA <=> 3-Oxochol-4-en-24-oyl-CoA + Propanoyl-CoA (R13467, EC 2.3.1.16). Catalysed by acetyl-CoA acyltransferase: fadA.
- 3,22-Dioxochol-4-en-24-oyl-CoA <=> 3-Oxopregnene-20-carboxyl-CoA. 3,22-Dioxochol-4-en-24-oyl-CoA + CoA <=> 3-Oxopregnene-20-carboxyl-CoA + Acetyl-CoA (R13471, EC 2.3.1.16). Catalysed by acetyl-CoA acyltransferase: fadA.
- 3-[(3aS,4S,5R,7aS)-5-Hydroxy-7a-methyl-1-oxooctahydro-1H-inden-4-yl]-3-oxopropanoyl-CoA <=> (3aS,4S,5R,7aS)-5-Hydroxy-7a-methyl-1-oxooctahydro-1H-indene-4-carboxyl-CoA + Acetyl-CoA. 3-[(3aS,4S,5R,7aS)-5-Hydroxy-7a-methyl-1-oxooctahydro-1H-inden-4-yl]-3-oxopropanoyl-CoA + CoA <=> (3aS,4S,5R,7aS)-5-Hydroxy-7a-methyl-1-oxooctahydro-1H-indene-4-carboxyl-CoA + Acetyl-CoA (R13479, EC 2.3.1.16). Catalysed by acetyl-CoA acyltransferase: fadA.
- 9-Carboxy-6-methyl-3,7-dioxononanoyl-CoA <=> 7-Carboxy-4-methyl-5-oxoheptanoyl-CoA. 9-Carboxy-6-methyl-3,7-dioxononanoyl-CoA + CoA <=> 7-Carboxy-4-methyl-5-oxoheptanoyl-CoA + Acetyl-CoA (R13483, EC 2.3.1.16). Catalysed by acetyl-CoA acyltransferase: fadA.

## Modules complete in this genome
- Ectoine biosynthesis, aspartate => ectoine (M00033)
- Pentose phosphate pathway, non-oxidative phase, fructose-6P => ribose-5P (M00007)
- Entner-Doudoroff pathway, glucose-6P => glyceraldehyde-3P + pyruvate (M00008)
- Denitrification, nitrate => nitrogen (M00529)
- Dissimilatory nitrate reduction, nitrate => ammonia (M00530)
- Benzoate degradation, benzoate => catechol / methylbenzoate => methylcatechol (M00551)
- Catechol ortho-cleavage, catechol => 3-oxoadipate (M00568)
- Phosphate acetyltransferase-acetate kinase pathway, acetyl-CoA => acetate (M00579)
- Ectoine degradation, ectoine => aspartate (M00919)
- Methylcitrate cycle (M00982)
